One subsystem of output_orthofinder_from_UTI89 (PaulineGHG/aucomana), a genome-scale metabolic model of an organism or community that the file does not name: 3 reactions and 4 genes.

reaction | equation | compartment | EC | gene rule | PMID
uridylate kinase | ATP + UMP -> ADP + UDP | cytosol | - | (ECIAI1_0951) or (ECIAI1_0169) | -
nucleoside diphosphate kinase | UDP + ATP -> UTP + ADP | cytosol | - | ECIAI1_2570 | -
CTP synthetase | ATP + L-glutamine + UTP + H2O -> 2 H+ + ADP + phosphate + CTP + L-glutamate | cytosol | - | ECIAI1_2888 | -

Genes: ECIAI1_2888, ECIAI1_0951, ECIAI1_0169, ECIAI1_2570

Subsystem: UTP and CTP de novo biosynthesis